Fatty Acid Metabolism in an organism or community that the file does not name
Subsystem of B2M13 (sirno/niche_expansion_data), a genome-scale metabolic model of an organism or community that the file does not name. It holds 5 reactions and 3 genes.
The model file names no subsystems; reactions are grouped by the subsystem or pathway that their identifiers have in BiGG, VMH, KEGG or MetaCyc, so a group may be only a fragment of its pathway.

- ATP + 7 CoA + 6 FAD + 6 H2O + 6 NAD+ + Tetradecanoate (n-C14:0) -> 7 Acetyl-CoA + AMP + 6 FADH2 + 6 H+ + 6 NADH + Diphosphate in the cytosol. Fatty acid oxidation (tetradecanoate), encoded by SEED_fig_6666666_289157_peg_10 and SEED_fig_6666666_289157_peg_2099 and SEED_fig_6666666_289157_peg_46.
- ATP + 8 CoA + 7 FAD + 7 H2O + Hexadecanoate (n-C16:0) + 7 NAD+ -> 8 Acetyl-CoA + AMP + 7 FADH2 + 7 H+ + 7 NADH + Diphosphate in the cytosol. Fatty acid oxidation (n-C16:0), encoded by SEED_fig_6666666_289157_peg_10 and SEED_fig_6666666_289157_peg_2099 and SEED_fig_6666666_289157_peg_46.
- ATP + 9 CoA + 8 FAD + 8 H2O + 8 NAD+ + Octadecanoate (n-C18:0) -> 9 Acetyl-CoA + AMP + 8 FADH2 + 8 H+ + 8 NADH + Diphosphate in the cytosol. Fatty acid oxidation (octadecanoate), encoded by SEED_fig_6666666_289157_peg_10 and SEED_fig_6666666_289157_peg_2099 and SEED_fig_6666666_289157_peg_46.
- 3 H+ + Malonyl-CoA + 2 NADPH + Octadecanoate (n-C18:0) -> CO2 + CoA + H2O + 2 NADP+ + Arachidic acid in the cytosol. FAS200, no gene assigned.
- H2O + Phosphatidyl 1D myo inositol -> 1,2-Diacyl-sn-glycerol (dihexadecanoyl, n-C16:0) + H+ + 1D-myo-Inositol 1-phosphate in the cytosol. PLCD, no gene assigned.